Gut microbiome atlas model msp_0373: Streptomycin biosynthesis
Organism: [Clostridium] sp. 2789STDY5608884 (metagenomic species pangenome msp_0373)
7 reactions.
The model file names no subsystems; reactions are grouped by the subsystem or pathway that their identifiers have in BiGG, VMH, KEGG or MetaCyc, so a group may be only a fragment of its pathway.

1. ATP:D-glucose 6-phosphotransferase (rxn00216), EC 2.7.1.1, 2.7.1.2
   ATP + D-Glucose → ADP + D-glucose-6-phosphate  (cytosol)

2. myo-Inositol:NAD+ 2-oxidoreductase (rxn00879), EC 1.1.1.18
   NADH + H+ + 2-Inosose → NAD + L-Inositol  (cytosol)

3. 1D-myo-Inositol 3-phosphate phosphahydrolase (rxn00883), EC 3.1.3.25
   H2O + Inositol 3-phosphate → Phosphate + H+ + L-Inositol  (cytosol)

4. dTTP:alpha-D-glucose-1-phosphate thymidylyltransferase (rxn01675), EC 2.7.7.24, 2.7.7.33
   Glucose-1-phosphate + TTP ⇌ PPi + dTDPglucose  (cytosol)

5. dTDPglucose 4,6-hydro-lyase (rxn01997), EC 4.2.1.46
   dTDPglucose → H2O + dTDP-4-oxo-6-deoxy-D-glucose  (cytosol)

6. dTDP-4-dehydro-6-deoxy-D-glucose 3,5-epimerase (rxn02000), EC 5.1.3.13
   dTDP-4-oxo-6-deoxy-D-glucose ⇌ dTDP-4-oxo-L-rhamnose  (cytosol)

7. dTDP-6-deoxy-L-mannose:NADP+ 4-oxidoreductase (rxn02003), EC 1.1.1.133
   NADPH + H+ + dTDP-4-oxo-L-rhamnose → NADP + dTDP-rhamnose  (cytosol)